One subsystem of AGORA2 Streptococcus agalactiae BSU450, a genome-scale metabolic model of Streptococcus agalactiae BSU450, version 2.01: 17 reactions and 28 genes.

- ATP + Erythritol <-> ADP + D-Erythritol 4-phosphate in the cytosol. ATP:erythritol 4-phosphotransferase, encoded by SAG0094_RS115560 or glpK [WP_000093527.1].
- beta-D-fructofuranose 2,6-bisphosphate(4-) + H2O -> D-Fructose 6-phosphate + phosphate in the cytosol. Fructose-2, 6-Bisphosphate 2-Phosphatase (EC 3.1.3.46), encoded by SAG0094_RS111345.
- ADP + D-Fructose 6-phosphate <-> AMP + D-Fructose 1,6-bisphosphate + H+ in the cytosol. ADP:D-fructose-6-phosphate 1-phosphotransferase, encoded by SAG0094_RS115400 or WP_000065857.1.
- D-Fructose 6-phosphate + ITP(3-) <-> D-Fructose 1,6-bisphosphate + H+ + IDP(3-) in the cytosol. ITP:D-fructose-6-phosphate 1-phosphotransferase, encoded by SAG0094_RS116440.
- D-Fructose 6-phosphate + phosphate -> Acetyl phosphate + D-Erythrose 4-phosphate + H2O in the cytosol. D-Fructose-6-phosphate D-erythrose-4-phosphate-lyase (EC 4.1.2.22), encoded by SAG0094_RS116305.
- D-Mannose 6-phosphate <-> D-Fructose 6-phosphate in the cytosol. Mannose-6-Phosphate Isomerase (EC 5.3.1.8), encoded by WP_001294263.1 or SAG0094_RS110870 or SAG0094_RS110700.
- D-Fructose 6-phosphate + UTP -> D-Fructose 1,6-bisphosphate + H+ + UDP in the cytosol. UTP:D-Fructose-6-Phosphate 1-Phosphotransferase, encoded by SAG0094_RS116440.
- ATP + L-fucose -> ADP + L-Fucose 1-phosphate + H+ in the cytosol. Fucokinase (EC 2.7.1.52), encoded by WP_000640758.1 or SAG0094_RS111415.
- H2O + mannotriose (beta-1,4) <-> D-Galactose + Melibiose in the cytosol. Alpha-galactosidase (EC 3.2.1.22), encoded by WP_001122132.1 or SAG0094_RS118555.
- L-Rhamnulose 1-phosphate <-> Dihydroxyacetone phosphate + (S)-lactaldehyde in the cytosol. Rhamnulose-1-phosphate aldolase (EC 4.1.2.19), encoded by (WP_000221976.1 or SAG0094_RS118515) or SAG0094_RS116305.
- D-Fructose 1-phosphate <-> Dihydroxyacetone phosphate + D-Glyceraldehyde in the cytosol. D-Fructose 1-Phosphate D-Glyceraldehyde-3-Phosphate-Lyase (EC 4.1.2.13), encoded by SAG0094_RS115360.
- ATP + D-Glyceraldehyde -> ADP + Glyceraldehyde 3-phosphate + H+ in the cytosol. Triokinase (EC 2.7.1.28), encoded by SAG0094_RS120015 or SAG0094_RS0110365 or WP_000869908.1 or SAG0094_RS113840.
- H2O + NAD+ + Salicylaldehyde <-> 2 H+ + NADH + Salicylic acid, o-Hydroxybenzoic acid in the cytosol. salicylaldehyde:NAD+ oxidoreductase, encoded by WP_000542450.1 or SAG0094_RS119925.
- D-glucose <-> D-Fructose in the cytosol. xylose isomerase (EC 5.3.1.5), encoded by SAG0094_RS113990 or QOR44_RS02235 [WP_000148892.1].
- ATP + D-Fructose -> ADP + D-Fructose 6-phosphate + H+ in the cytosol. Hexokinase (D-Fructose:ATP) (EC 2.7.1.1, 2.7.1.4), encoded by SAG0094_RS110875 or WP_000164273.1.
- ATP + D-Fructose -> ADP + D-Fructose 1-phosphate + H+ in the cytosol. Ketohexokinase (EC 2.7.1.3), encoded by SAG0094_RS113220.
- D-Tagatose 6-phosphate + UTP <-> H+ + D-Tagatose 1,6-biphosphate + UDP in the cytosol. UTP:D-Tagatose 6-phosphate 1-phosphotransferase, encoded by SAG0094_RS116440.

Genes: SAG0094_RS115400, WP_000065857.1, SAG0094_RS115560, glpK, SAG0094_RS116305, SAG0094_RS115360, SAG0094_RS111345, WP_000640758.1, SAG0094_RS111415, SAG0094_RS110875, WP_000164273.1, SAG0094_RS116440, SAG0094_RS113220, WP_001294263.1, SAG0094_RS110870, SAG0094_RS110700, WP_001122132.1, SAG0094_RS118555, WP_000221976.1, SAG0094_RS118515, WP_000542450.1, SAG0094_RS119925, SAG0094_RS120015, SAG0094_RS0110365, WP_000869908.1, SAG0094_RS113840, SAG0094_RS113990, QOR44_RS02235

Subsystem: Fructose and mannose metabolism